Pentose phosphate pathway in Salmonella typhimurium (strain ATCC 68169 / UK-1)
Subsystem of Path2Models BMID000000140576, a genome-scale metabolic model of Salmonella typhimurium (strain ATCC 68169 / UK-1). It holds 33 reactions and 69 genes.
The model assigns no subsystems; reactions are grouped by the KEGG pathway of their KEGG reaction, so a group may be only a fragment of its pathway. Arrows are two-way because the pipeline did not curate directions.

1. D-fructose-1,6-bisphosphate D-glyceraldehyde-3-phosphate-lyase (glycerone-phosphate-forming), EC 4.1.2.13
   D-fructofuranose 1,6-bisphosphate(4-) <-> D-glyceraldehyde 3-phosphate + glycerone phosphate  (intracellular)
   Genes: STMUK_2170 or STMUK_3056 or MetaCyc_GH9O_692_MONOMER or MetaCyc_GH9O_880_MONOMER or MetaCyc_GH9O_3619_MONOMER or MetaCyc_GH9O_3816_MONOMER or MetaCyc_GH9O_4688_MONOMER or MetaCyc_GH9O_4971_MONOMER or MetaCyc_GH9O_5042_MONOMER

2. 2-dehydro-3-deoxy-D-gluconate-6-phosphate D-glyceraldehyde-3-phosphate-lyase, EC 4.1.2.-, 4.1.2.14
   pyruvate + D-glyceraldehyde 3-phosphate <-> 2-dehydro-3-deoxy-6-phosphonato-D-gluconate(3-)  (intracellular)
   Genes: STMUK_1864 or MetaCyc_GH9O_1283_MONOMER

3. ATP:2-dehydro-3-deoxy-D-gluconate 6-phosphotransferase, EC 2.7.1.45
   H(+) + 2-dehydro-3-deoxy-6-phosphonato-D-gluconate(3-) + ADP <-> ATP + 2-dehydro-3-deoxy-D-gluconate  (intracellular)
   Genes: STMUK_3597 or MetaCyc_GH9O_4476_MONOMER

4. 6-Phospho-D-gluconate hydro-lyase(2-dehydro-3-deoxy-6-phospho-D-gluconate-forming), EC 4.2.1.12
   H2O + 2-dehydro-3-deoxy-6-phosphonato-D-gluconate(3-) <-> 6-phosphonatooxy-D-gluconate  (intracellular)
   Genes: STMUK_1865 or MetaCyc_GH9O_1282_MONOMER

5. 6-phospho-D-gluconate:NADP+ 2-oxidoreductase (decarboxylating), EC 1.1.1.-, 1.1.1.44
   CO(2) + D-ribulose 5-phosphate(2-) + NADPH <-> 6-phosphonatooxy-D-gluconate + NADP(+)  (intracellular)
   Genes: STMUK_2111 or MetaCyc_GH9O_949_MONOMER

6. 6-Phospho-D-glucono-1,5-lactone lactonohydrolase, EC 3.1.1.31
   H2O + 6-O-phosphono-D-glucono-1,5-lactone <-> H(+) + 6-phosphonatooxy-D-gluconate  (intracellular)
   Genes: STMUK_0790 or MetaCyc_GH9O_2732_MONOMER

7. ATP:D-Gluconate 6-phosphotransferase, EC 2.7.1.12
   H(+) + 6-phosphonatooxy-D-gluconate + ADP <-> ATP + D-gluconate  (intracellular)
   Genes: STMUK_3527 or STMUK_4471 or MetaCyc_GH9O_4387_MONOMER or MetaCyc_GH9O_5632_MONOMER

8. D-gluconate:NADP+ 2-oxidoreductase, EC 1.1.1.215
   H(+) + 2-dehydro-D-gluconate + NADPH <-> D-gluconate + NADP(+)  (intracellular)
   Genes: STMUK_3633 or MetaCyc_GH9O_4520_MONOMER

9. D-Gluconate:(acceptor) 2-oxidoreductase, EC 1.1.99.3
   H(+) + D-gluconate + FAD <-> H(+) + FADH2 + 2-dehydro-D-gluconate  (intracellular)
   Genes: STMUK_3633

10. D-Glucono-1,5-lactone lactonohydrolase, EC 3.1.1.17
   H2O + D-glucono-1,5-lactone <-> H(+) + D-gluconate  (intracellular)

11. D-glucose-6-phosphate:NADP+ 1-oxidoreductase, EC 1.1.1.49
   H(+) + 6-O-phosphono-D-glucono-1,5-lactone + NADPH <-> NADP(+) + beta-D-glucose 6-phosphate(2-)  (intracellular)
   Genes: STMUK_1866 or MetaCyc_GH9O_1280_MONOMER

12. alpha-D-Glucose 6-phosphate ketol-isomerase, EC 5.1.3.15, 5.3.1.9
   alpha-D-glucose 6-phosphate(2-) <-> beta-D-glucose 6-phosphate(2-)  (intracellular)
   Genes: STMUK_2745 or STMUK_4206 or STMUK_1256

13. beta-D-Glucose:NADP+ 1-oxoreductase, EC 1.1.1.119, 1.1.1.47
   H(+) + D-glucono-1,5-lactone + NADPH <-> beta-D-glucose + NADP(+)  (intracellular)
   Genes: MetaCyc_GH9O_207_MONOMER

14. 2-deoxy-D-ribose-5-phosphate acetaldehyde-lyase (D-glyceraldehyde-3-phosphate-forming), EC 4.1.2.4
   D-glyceraldehyde 3-phosphate + acetaldehyde <-> 2-deoxy-D-ribofuranose 5-phosphate(2-)  (intracellular)
   Genes: STMUK_4554 or MetaCyc_GH9O_5736_MONOMER

15. R02750, EC 2.7.1.15
   H(+) + 2-deoxy-D-ribofuranose 5-phosphate(2-) + ADP <-> ATP + Deoxyribose  (intracellular)
   Genes: STMUK_3779 or STMUK_3874

16. 2-deoxy-D-ribose 1-phosphate 1,5-phosphomutase, EC 5.4.2.7
   2-deoxy-alpha-D-ribose 1-phosphate(2-) <-> 2-deoxy-D-ribofuranose 5-phosphate(2-)  (intracellular)
   Genes: STMUK_4556 or MetaCyc_GH9O_5738_MONOMER

17. Sedoheptulose-7-phosphate:D-glyceraldehyde-3-phosphate glycolaldehyde transferase, EC 2.2.1.1
   sedoheptulose 7-phosphate(2-) + D-glyceraldehyde 3-phosphate <-> D-xylulose 5-phosphate(2-) + D-ribose 5-phosphate  (intracellular)
   Genes: STMUK_2370 or STMUK_2371 or STMUK_2506 or STMUK_3064 or MetaCyc_GH9O_476_MONOMER or MetaCyc_GH9O_3825_MONOMER

18. ATP:D-ribose-5-phosphate diphosphotransferase, EC 2.7.6.1
   H(+) + AMP + 5-phosphoribosyl diphosphate <-> ATP + D-ribose 5-phosphate  (intracellular)
   Genes: STMUK_1752 or MetaCyc_GH9O_1444_MONOMER

19. D-Ribose 1,5-phosphomutase, EC 5.4.2.2, 5.4.2.7
   alpha-D-ribose 1-phosphate(2-) <-> D-ribose 5-phosphate  (intracellular)
   Genes: STMUK_4556 or STMUK_0703 or MetaCyc_GH9O_5738_MONOMER

20. ATP:D-ribose 5-phosphotransferase, EC 2.7.1.15
   H(+) + ADP + D-ribose 5-phosphate <-> ATP + beta-D-ribose  (intracellular)
   Genes: STMUK_3779 or STMUK_3874

21. D-ribose-5-phosphate aldose-ketose-isomerase, EC 5.3.1.20, 5.3.1.6
   D-ribulose 5-phosphate(2-) <-> D-ribose 5-phosphate  (intracellular)
   Genes: STMUK_3051 or MetaCyc_GH9O_3808_MONOMER

22. D-Ribulose-5-phosphate 3-epimerase, EC 5.1.3.1
   D-xylulose 5-phosphate(2-) <-> D-ribulose 5-phosphate(2-)  (intracellular)
   Genes: STMUK_3469 or STMUK_4065 or MetaCyc_GH9O_4323_MONOMER

23. D-arabino-hex-3-ulose-6-phosphate formaldehyde-lyase (D-ribulose-5-phosphate-forming), EC 4.1.2.-, 4.1.2.43
   D-ribulose 5-phosphate(2-) + formaldehyde <-> D-arabino-hex-3-ulose 6-phosphate(2-)  (intracellular)
   Genes: STMUK_2743

24. D-arabino-hex-3-ulose-6-phosphate isomerase, EC 5.3.1.27
   beta-D-fructofuranose 6-phosphate(2-) <-> D-arabino-hex-3-ulose 6-phosphate(2-)  (intracellular)
   Genes: STMUK_2744

25. D-Fructose 6-phosphate:D-glyceraldehyde-3-phosphate glycolaldehyde transferase, EC 2.2.1.1
   D-xylulose 5-phosphate(2-) + D-erythrose 4-phosphate(2-) <-> D-glyceraldehyde 3-phosphate + beta-D-fructofuranose 6-phosphate(2-)  (intracellular)
   Genes: STMUK_2370 or STMUK_2371 or STMUK_2506 or STMUK_3064 or MetaCyc_GH9O_476_MONOMER or MetaCyc_GH9O_3825_MONOMER

26. sedoheptulose-7-phosphate:D-glyceraldehyde-3-phosphate glyceronetransferase, EC 2.2.1.2
   D-erythrose 4-phosphate(2-) + beta-D-fructofuranose 6-phosphate(2-) <-> sedoheptulose 7-phosphate(2-) + D-glyceraldehyde 3-phosphate  (intracellular)
   Genes: STMUK_0007 or STMUK_2505 or MetaCyc_GH9O_7_MONOMER or MetaCyc_GH9O_477_MONOMER

27. ATP:D-fructose-6-phosphate 1-phosphotransferase, EC 2.7.1.11
   H(+) + D-fructofuranose 1,6-bisphosphate(4-) + ADP <-> ATP + beta-D-fructofuranose 6-phosphate(2-)  (intracellular)
   Genes: STMUK_1293 or STMUK_3242 or STMUK_4047 or STMUK_4070 or STMUK_4400 or MetaCyc_GH9O_2011_MONOMER or MetaCyc_GH9O_5024_MONOMER

28. D-Fructose-1,6-bisphosphate 1-phosphohydrolase, EC 3.1.3.11
   H2O + D-fructofuranose 1,6-bisphosphate(4-) <-> beta-D-fructofuranose 6-phosphate(2-) + phosphate  (intracellular)
   Genes: STMUK_4070 or STMUK_4400 or STMUK_1293 or STMUK_3242 or STMUK_4047 or MetaCyc_GH9O_5050_MONOMER or MetaCyc_GH9O_5545_MONOMER

29. alpha-D-Glucose 6-phosphate ketol-isomerase, EC 5.3.1.9
   beta-D-fructofuranose 6-phosphate(2-) <-> alpha-D-glucose 6-phosphate(2-)  (intracellular)
   Genes: STMUK_2745 or STMUK_4206 or MetaCyc_GH9O_5189_MONOMER

30. ADP:D-fructose-6-phosphate 1-phosphotransferase, EC 2.7.1.146
   H(+) + AMP + D-fructofuranose 1,6-bisphosphate(4-) <-> ADP + beta-D-fructofuranose 6-phosphate(2-)  (intracellular)
   Genes: STMUK_1293 or STMUK_3242 or STMUK_4047 or STMUK_4070 or STMUK_4400

31. D-glucose:ubiquinone oxidoreductase, EC 1.1.5.2
   D-glucono-1,5-lactone + Ubiquinol <-> D-glucopyranose + Ubiquinone  (intracellular)
   Genes: STMUK_0171

32. D-glucose:acceptor 1-oxidoreductase, EC 1.1.99.10, 1.1.99.35
   AH2 + D-glucono-1,5-lactone <-> D-glucopyranose + an oxidized electron acceptor  (intracellular)
   Genes: STMUK_0171 or MetaCyc_GH9O_207_MONOMER

33. ATP:(R)-glycerate 2-phosphotransferase, EC 2.7.1.165, 2.7.1.31
   H(+) + 2-phospho-D-glycerate + ADP <-> D-glycerate + ATP  (intracellular)
   Genes: MetaCyc_GH9O_4043_MONOMER

Genes: STMUK_2170, STMUK_3056, MetaCyc_GH9O_692_MONOMER, MetaCyc_GH9O_880_MONOMER, MetaCyc_GH9O_3619_MONOMER, MetaCyc_GH9O_3816_MONOMER, MetaCyc_GH9O_4688_MONOMER, MetaCyc_GH9O_4971_MONOMER, MetaCyc_GH9O_5042_MONOMER, STMUK_1293, STMUK_3242, STMUK_4047, STMUK_4070, STMUK_4400, MetaCyc_GH9O_2011_MONOMER, MetaCyc_GH9O_5024_MONOMER, MetaCyc_GH9O_5050_MONOMER, MetaCyc_GH9O_5545_MONOMER, STMUK_2745, STMUK_4206, MetaCyc_GH9O_5189_MONOMER, STMUK_1256, STMUK_1864, MetaCyc_GH9O_1283_MONOMER, STMUK_3779, STMUK_3874, STMUK_4556, MetaCyc_GH9O_5738_MONOMER, STMUK_4554, MetaCyc_GH9O_5736_MONOMER, STMUK_1752, MetaCyc_GH9O_1444_MONOMER, STMUK_0703, STMUK_2370, STMUK_2371, STMUK_2506, STMUK_3064, MetaCyc_GH9O_476_MONOMER, MetaCyc_GH9O_3825_MONOMER, STMUK_3051, MetaCyc_GH9O_3808_MONOMER, STMUK_3469, STMUK_4065, MetaCyc_GH9O_4323_MONOMER, STMUK_2111, MetaCyc_GH9O_949_MONOMER, STMUK_0790, MetaCyc_GH9O_2732_MONOMER, STMUK_1866, MetaCyc_GH9O_1280_MONOMER, STMUK_3597, MetaCyc_GH9O_4476_MONOMER, STMUK_1865, MetaCyc_GH9O_1282_MONOMER, STMUK_3527, STMUK_4471, MetaCyc_GH9O_4387_MONOMER, MetaCyc_GH9O_5632_MONOMER, STMUK_0171, STMUK_0007, STMUK_2505, MetaCyc_GH9O_7_MONOMER, MetaCyc_GH9O_477_MONOMER, STMUK_3633, MetaCyc_GH9O_4520_MONOMER, STMUK_2743, STMUK_2744, MetaCyc_GH9O_207_MONOMER, MetaCyc_GH9O_4043_MONOMER